Path2Models BMID000000140644: Valine, leucine and isoleucine biosynthesis
Organism: Alcanivorax borkumensis (strain SK2 / ATCC 700651 / DSM 11573)
24 reactions and 26 genes.
The model assigns no subsystems; reactions are grouped by the KEGG pathway of their KEGG reaction, so a group may be only a fragment of its pathway. Arrows are two-way because the pipeline did not curate directions.

1. R03898, EC 4.2.1.35
   H2O + citraconate(2-) <=> D-erythro-3-methylmalate(2-)  (intracellular)
   Genes: ABO_1469 or ABO_1470
   KEGG R03898

2. (2R,3S)-3-methylmalate:NAD+ oxidoreductase, EC 1.1.1.85, 1.1.1.n5
   NADH(2-) + CO(2) + 2-oxobutanoate <=> D-erythro-3-methylmalate(2-) + NAD(+)  (intracellular)
   Genes: ABO_1467
   KEGG R00994

3. 3-Isopropylmalate:NAD+ oxidoreductase, EC 1.1.1.85
   H(+) + NADH(2-) + (2S)-2-isopropyl-3-oxosuccinate(2-) <=> NAD(+) + (2R,3S)-3-isopropylmalate(2-)  (intracellular)
   Genes: ABO_1467 or MetaCyc_GHRI_1503_MONOMER
   KEGG R04426

4. 3-Isopropylmalate hydro-lyase, EC 4.2.1.33
   (2R,3S)-3-isopropylmalate(2-) <=> 2-isopropylmaleate(2-) + H2O  (intracellular)
   Genes: ABO_1469 or ABO_1470 or MetaCyc_GHRI_1505_MONOMER or MetaCyc_GHRI_1506_MONOMER
   KEGG R04001

5. 2-Isopropylmalate hydro-lyase, EC 4.2.1.33
   (2S)-2-isopropylmalate(2-) <=> 2-isopropylmaleate(2-) + H2O  (intracellular)
   Genes: ABO_1469 or ABO_1470 or MetaCyc_GHRI_1505_MONOMER or MetaCyc_GHRI_1506_MONOMER
   KEGG R03968

6. L-leucine:NAD+ oxidoreductase (deaminating), EC 1.4.1.9
   H(+) + NADH(2-) + NH4(+) + 4-methyl-2-oxopentanoate <=> L-leucine zwitterion + H2O + NAD(+)  (intracellular)
   Genes: ABO_2301
   KEGG R01088

7. L-Leucine:2-oxoglutarate aminotransferase, EC 2.6.1.42, 2.6.1.6, 2.6.1.67
   4-methyl-2-oxopentanoate + L-glutamate <=> L-leucine zwitterion + 2-oxoglutarate  (intracellular)
   Genes: ABO_2301 or MetaCyc_GHRI_2351_MONOMER
   KEGG R01090

8. L-Valine:2-oxoglutarate aminotransferase, EC 2.6.1.42, 2.6.1.6
   3-methyl-2-oxobutanoate + L-glutamate <=> L-valine zwitterion + 2-oxoglutarate  (intracellular)
   Genes: ABO_2301 or ABO_1183 or MetaCyc_GHRI_2351_MONOMER
   KEGG R01214

9. L-Isoleucine:2-oxoglutarate aminotransferase, EC 2.6.1.42, 2.6.1.67
   2-oxoglutarate + L-isoleucine zwitterion <=> (S)-3-methyl-2-oxovalerate + L-glutamate  (intracellular)
   Genes: ABO_2301 or MetaCyc_GHRI_2351_MONOMER
   KEGG R02199

10. (R)-2,3-Dihydroxy-3-methylpentanoate hydro-lyase, EC 4.2.1.9
   H2O + (S)-3-methyl-2-oxovalerate <=> (2R,3R)-2,3-dihydroxy-3-methylpentanoate  (intracellular)
   Genes: ABO_0180 or ABO_2312 or MetaCyc_GHRI_180_MONOMER or MetaCyc_GHRI_2362_MONOMER
   KEGG R05070

11. (R)-2,3-Dihydroxy-3-methylpentanoate:NADP+ oxidoreductase (isomerizing), EC 1.1.1.86
   H(+) + (R)-3-hydroxy-3-methyl-2-oxopentanoate + NADPH <=> (2R,3R)-2,3-dihydroxy-3-methylpentanoate + NADP(+)  (intracellular)
   Genes: ABO_0485
   KEGG R05068

12. (R)-2,3-Dihydroxy-3-methylbutanoate:NADP+ oxidoreductase (isomerizing), EC 1.1.1.86
   H(+) + 3-hydroxy-3-methyl-2-oxobutanoate + NADPH <=> NADP(+) + 2,3-dihydroxy-3-methylbutanoate  (intracellular)
   Genes: ABO_0485
   KEGG R04440

13. 2,3-Dihydroxy-3-methylbutanoate hydro-lyase, EC 4.2.1.9
   2,3-dihydroxy-3-methylbutanoate <=> H2O + 3-methyl-2-oxobutanoate  (intracellular)
   Genes: ABO_0180 or ABO_2312 or MetaCyc_GHRI_180_MONOMER or MetaCyc_GHRI_2362_MONOMER
   KEGG R01209, R04441

14. acetyl-CoA:3-methyl-2-oxobutanoate C-acetyltransferase (thioester-hydrolysing, carboxymethyl-forming), EC 2.3.3.13, 4.1.3.12
   H2O + acetyl-CoA(4-) + 3-methyl-2-oxobutanoate <=> H(+) + CoA + (2S)-2-isopropylmalate(2-)  (intracellular)
   Genes: ABO_0638 or ABO_2437 or MetaCyc_GHRI_655_MONOMER or MetaCyc_GHRI_2487_MONOMER
   KEGG R01213

15. L-Valine:pyruvate aminotransferase, EC 2.6.1.66
   3-methyl-2-oxobutanoate + L-alanine zwitterion <=> L-valine zwitterion + pyruvate  (intracellular)
   Genes: ABO_1183 or ABO_2301
   KEGG R01215

16. pyruvate:2-oxobutanoate acetaldehydetransferase (decarboxylating), EC 2.2.1.6, 4.1.3.18
   H(+) + 2-oxobutanoate + pyruvate <=> (S)-2-hydroxy-2-ethyl-3-oxobutanoate + CO(2)  (intracellular)
   Genes: ABO_0481 or ABO_0482 or ABO_0704 or MetaCyc_GHRI_493_MONOMER or MetaCyc_GHRI_494_MONOMER or MetaCyc_GHRI_722_MONOMER
   KEGG R08648

17. (S)-2-Aceto-2-hydroxybutanoate:NADP+ oxidoreductase (isomerizing), EC 1.1.1.86, 5.4.99.3
   (S)-2-hydroxy-2-ethyl-3-oxobutanoate <=> (R)-3-hydroxy-3-methyl-2-oxopentanoate  (intracellular)
   Genes: ABO_0485
   KEGG R05069

18. pyruvate:pyruvate acetaldehydetransferase (decarboxylating), EC 2.2.1.6, 4.1.3.18
   H(+) + 2 pyruvate <=> CO(2) + 2-acetyllactate  (intracellular)
   Genes: ABO_0481 or ABO_0482 or ABO_0704 or MetaCyc_GHRI_493_MONOMER or MetaCyc_GHRI_494_MONOMER or MetaCyc_GHRI_722_MONOMER
   KEGG R00006, R00226

19. 2-Acetolactate methylmutase, EC 1.1.1.86, 5.4.99.3
   3-hydroxy-3-methyl-2-oxobutanoate <=> 2-acetyllactate  (intracellular)
   Genes: ABO_0485
   KEGG R03052, R05071

20. R01652, EC 1.1.1.85
   H(+) + (2S)-2-isopropyl-3-oxosuccinate(2-) <=> CO(2) + 4-methyl-2-oxopentanoate  (intracellular)
   Genes: ABO_1467
   KEGG R01652

21. L-Valine:NAD+ oxidoreductase(deaminating), EC 1.4.1.23, 1.4.1.9
   H(+) + NADH(2-) + NH4(+) + 3-methyl-2-oxobutanoate <=> L-valine zwitterion + H2O + NAD(+)  (intracellular)
   Genes: ABO_1183 or ABO_2301
   KEGG R01434

22. L-Isoleucine:NAD+ oxidoreductase(deaminating), EC 1.4.1.9
   H2O + L-isoleucine zwitterion + NAD(+) <=> H(+) + NADH(2-) + NH4(+) + (S)-3-methyl-2-oxovalerate  (intracellular)
   Genes: ABO_2301
   KEGG R02196

23. L-threonine ammonia-lyase (2-oxobutanoate-forming), EC 4.3.1.19
   NH4(+) + 2-oxobutanoate <=> L-threonine zwitterion  (intracellular)
   Genes: ABO_2605 or MetaCyc_GHRI_2656_MONOMER
   KEGG R00996

24. (R)-2-Methylmalate hydro-lyase, EC 4.2.1.35
   H2O + citraconate(2-) <=> D-citramalate(2-)  (intracellular)
   Genes: ABO_1469 or ABO_1470
   KEGG R03896

Genes: ABO_2605, MetaCyc_GHRI_2656_MONOMER, ABO_2301, ABO_1183, MetaCyc_GHRI_2351_MONOMER, ABO_1469, ABO_1470, ABO_1467, ABO_0485, MetaCyc_GHRI_1505_MONOMER, MetaCyc_GHRI_1506_MONOMER, MetaCyc_GHRI_1503_MONOMER, ABO_0638, ABO_2437, MetaCyc_GHRI_655_MONOMER, MetaCyc_GHRI_2487_MONOMER, ABO_0180, ABO_2312, MetaCyc_GHRI_180_MONOMER, MetaCyc_GHRI_2362_MONOMER, ABO_0481, ABO_0482, ABO_0704, MetaCyc_GHRI_493_MONOMER, MetaCyc_GHRI_494_MONOMER, MetaCyc_GHRI_722_MONOMER